Porphyrin and chlorophyll metabolism in Staphylococcus aureus subsp. aureus USA300_FPR3757
Subsystem of Path2Models BMID000000140897, a genome-scale metabolic model of Staphylococcus aureus subsp. aureus USA300_FPR3757. It holds 20 reactions and 17 genes.
The model assigns no subsystems; reactions are grouped by the KEGG pathway of their KEGG reaction, so a group may be only a fragment of its pathway. Arrows are two-way because the pipeline did not curate directions.

1. protoheme IX farnesyltransferase, EC 2.5.1.-
   H2O + heme b + Farnesyl diphosphate <=> diphosphate(3-) + ferroheme o  (intracellular)
   Genes: SAUSA300_1016

2. R07412
   ferroheme o <=> heme a  (intracellular)
   Genes: SAUSA300_1015

3. L-glutamate:tRNA(Glu) ligase (AMP-forming), EC 6.1.1.17, 6.1.1.24
   ATP + L-glutamate + tRNA(Glu) <=> diphosphate(3-) + AMP + L-glutamyl-tRNA(Glu)  (intracellular)
   Genes: SAUSA300_0513

4. L-glutamate-semialdehyde: NADP+ oxidoreductase(L-glutamyl-tRNA(Glu)-forming), EC 1.2.1.70
   H(+) + NADPH + L-glutamyl-tRNA(Glu) <=> (S)-4-amino-5-oxopentanoic acid zwitterion + NADP(+) + tRNA(Glu)  (intracellular)
   Genes: SAUSA300_1619

5. (S)-4-Amino-5-oxopentanoate 4,5-aminomutase, EC 5.4.3.8
   5-aminolevulinate <=> (S)-4-amino-5-oxopentanoic acid zwitterion  (intracellular)
   Genes: SAUSA300_1614 or SAUSA300_1845

6. protoheme ferro-lyase (protoporphyrin-forming), EC 4.99.1.1
   2 H(+) + heme b <=> Fe(2+) + Protoporphyrin  (intracellular)
   Genes: SAUSA300_1782

7. Fe(II):oxygen oxidoreductase, EC 1.16.3.1
   4 H(+) + 4 Fe(2+) + dioxygen <=> 4 Fe(3+) + 2 H2O  (intracellular)
   Genes: SAUSA300_1874

8. Hemoglobin:oxygen oxidoreductase (alpha-methylene-oxydizing, hydroxylating), EC 1.14.99.3
   Fe(3+) + 3 H2O + carbon monoxide(1+) + biliverdin(2-) + FAD + globin <=> FADH2 + 3 dioxygen + hemoglobin  (intracellular)
   Genes: SAUSA300_1035

9. protoporphyrinogen-IX:oxygen oxidoreductase, EC 1.3.3.4
   3 hydrogen peroxide + Protoporphyrin <=> protoporphyrinogen(2-) + 3 dioxygen  (intracellular)
   Genes: SAUSA300_1781

10. Coproporphyrinogen:oxygen oxidoreductase(decarboxylating), EC 1.3.3.3
   2 H(+) + dioxygen + coproporphyrinogen III(4-) <=> 2 CO(2) + 2 H2O + protoporphyrinogen(2-)  (intracellular)
   Genes: SAUSA300_1543

11. coproporphyrinogen-III:S-adenosyl-L-methionine oxidoreductase(decarboxylating), EC 1.3.99.22
   2 CO(2) + 2 5'-deoxyadenosine + protoporphyrinogen(2-) + 2 L-methionine zwitterion <=> 2 S-adenosyl-L-methionine + coproporphyrinogen III(4-)  (intracellular)
   Genes: SAUSA300_1543

12. S-adenosyl-L-methionine:uroporphyrin-III C-methyltransferase, EC 2.1.1.107
   H(+) + 2 S-adenosyl-L-homocysteine + dihydrosirohydrochlorin <=> 2 S-adenosyl-L-methionine + uroporphyrinogen III(8-)  (intracellular)
   Genes: SAUSA300_2344

13. Uroporphyrinogen-III carboxy-lyase, EC 4.1.1.37
   4 H(+) + uroporphyrinogen III(8-) <=> 4 CO(2) + coproporphyrinogen III(4-)  (intracellular)
   Genes: SAUSA300_1783

14. Uroporphyrinogen I carboxy-lyase, EC 4.1.1.37
   4 H(+) + uroporphyrinogen I <=> 4 CO(2) + coproporphyrinogen I  (intracellular)
   Genes: SAUSA300_1783

15. Hydroxymethylbilane hydro-lyase(cyclizing), EC 4.2.1.75
   H2O + uroporphyrinogen III(8-) <=> preuroporphyrinogen(8-)  (intracellular)
   Genes: SAUSA300_1616

16. porphobilinogen:(4-[2-carboxyethyl]-3-[carboxymethyl]pyrrol-2-yl)methyltransferase (hydrolysing), EC 2.5.1.61, 4.2.1.24, 4.3.1.8
   H2O + 4 porphobilinogen(1-) <=> 4 NH4(+) + preuroporphyrinogen(8-)  (intracellular)
   Genes: SAUSA300_1617

17. protoporphyrinogen IX:menaquinone oxidoreductase, EC 1.3.5.3
   Protoporphyrin + 3 Menaquinol <=> protoporphyrinogen(2-) + 3 Menaquinone  (intracellular)
   Genes: SAUSA300_1781

18. S-Adenosyl-L-methionine:uroporphyrin-III C-methyltransferase, EC 4.99.1.4
   H(+) + 2 H(+) + siroheme <=> Fe(2+) + sirohydrochlorin  (intracellular)
   Genes: SAUSA300_2553

19. S-Adenosyl-L-methionine:uroporphyrin-III C-methyltransferase, EC 1.3.1.76, 2.1.1.107
   H(+) + NADH(2-) + sirohydrochlorin <=> NAD(+) + dihydrosirohydrochlorin  (intracellular)
   Genes: SAUSA300_2553

20. 5-aminolevulinate hydro-lyase (adding 5-aminolevulinate and cyclizing; porphobilinogen-forming), EC 4.2.1.24
   H(+) + 2 H2O + porphobilinogen(1-) <=> 2 5-aminolevulinate  (intracellular)
   Genes: SAUSA300_1615